AGORA2 Bacillus mycoides AH603: Thiamine metabolism
Organism: Bacillus mycoides AH603
18 reactions and 27 genes.

reaction | equation | compartment | EC | gene rule | PMID
4-amino-5-hydroxymethyl-2-methylpyrimidine synthetase | 5-amino-1-(5-phospho-D-ribosyl)imidazole + H2O => 4-Amino-5-hydroxymethyl-2-methylpyrimidine + glycolaldehyde + 0.5 O2 + phosphate | cytosol | - | BCERE0026_RS24385 | -
hydroxymethylpyrimidine kinase (ATP) | 4-Amino-5-hydroxymethyl-2-methylpyrimidine + ATP => 4-Amino-2-methyl-5-phosphomethylpyrimidine + ADP + H+ | cytosol | 2.7.1.49 | BCERE0026_RS03435 | -
phosphomethylpyrimidine kinase | 4-Amino-2-methyl-5-phosphomethylpyrimidine + ATP => 2-Methyl-4-amino-5-hydroxymethylpyrimidine diphosphate + ADP | cytosol | 2.7.4.7 | 526990.3.2624_18.peg | -
thiamine-phosphate diphosphorylase | 2-Methyl-4-amino-5-hydroxymethylpyrimidine diphosphate + 4-Methyl-5-(2-phosphoethyl)-thiazole + H+ => Diphosphate + Thiamin monophosphate | cytosol | 2.5.1.3 | BCERE0026_RS01860 | -
thiamine-phosphate kinase | ATP + Thiamin monophosphate => ADP + Thiamine diphosphate | cytosol | 2.7.4.16 | - | -
Thiamin Pyrophosphatase | H2O + Thiamine diphosphate => H+ + phosphate + Thiamin monophosphate | cytosol | 3.6.1.-, 3.6.1.15 | WP_016096061.1 | -
Thiamine-phosphate diphosphorylase | 2-Methyl-4-amino-5-hydroxymethylpyrimidine diphosphate + 4-Methyl-5-[2-(phosphonooxy)ethyl]-1,3-thiazole-2-carboxylate + 2 H+ <=> CO2 + Diphosphate + Thiamin monophosphate | cytosol | - | 526990.3.1103_5.peg | -
4-amino-2-methyl-5-phosphomethylpyrimidine synthetase | 5-amino-1-(5-phospho-D-ribosyl)imidazole + H2O + NAD+ => 4-Amino-2-methyl-5-phosphomethylpyrimidine + 2 Formate + 3 H+ + NADH | cytosol | - | - | -
4-amino-2-methyl-5-phosphomethylpyrimidine synthetase | 5-amino-1-(5-phospho-D-ribosyl)imidazole + S-Adenosyl-L-methionine => 4-Amino-2-methyl-5-phosphomethylpyrimidine + carbon monoxide + 5-Deoxyadenosine + Formate + 2 H+ + L-methionine | cytosol | - | 526990.3.1334_16.peg | -
Glycine oxidase | Glycine + O2 => Hydrogen peroxide + Iminoglycine | cytosol | 1.4.3.19 | 526990.3.2620.peg | -
Thiazole synthase | 1-deoxy-D-xylulose 5-phosphate + Iminoglycine + Thiocarboxy-[ThiS protein] <=> 2-[(2R,5Z)-2-Carboxy-4-methylthiazol-5(2H)-ylidene]ethyl phosphate + 2 H2O + H+ + [ThiS protein] | cytosol | - | 526990.3.2622.peg | -
Glycine oxidase | Glycine + H2O + O2 => glyoxylate + Hydrogen peroxide + Ammonium | cytosol | 1.4.3.19, 1.4.3.3 | BCERE0026_RS03415 or WP_033706420.1 | -
tRNA uracil 4-sulfurtransferase | Adenylyl-[ThiS protein] + S-sulfanylcysteine-[IscS protein] + NADPH <=> AMP + HS-[IscS protein] + NADP+ + Thiocarboxy-[ThiS protein] | cytosol | - | 526990.3.806_21.peg | -
thiazole phosphate synthesis | ATP + L-cysteine + 1-deoxy-D-xylulose 5-phosphate + L-tyrosine => 4-Hydroxy-benzyl alcohol + 4-Methyl-5-(2-phosphoethyl)-thiazole + L-alanine + AMP + CO2 + H2O + H+ + Diphosphate | cytosol | - | unknown gene and BCERE0026_RS03430 and BCERE0026_RS03425 and BCERE0026_RS03420 and (WP_002034158.1 or BCERE0026_RS20470 or BCERE0026_RS21130 or WP_002015930.1 or WP_002067246.1) and unknown gene | -
Thiamin Pyrophosphokinase (Ec 2.7.6.2) | ATP + Thiamin => AMP + H+ + Thiamine diphosphate | cytosol | 2.7.6.2 | BCERE0026_RS17415 | -
thiamine kinase | ATP + Thiamin => ADP + H+ + Thiamin monophosphate | cytosol | 2.7.1.89 | WP_002065457.1 | -
thiaminase | H2O + Thiamin => 4-Amino-5-hydroxymethyl-2-methylpyrimidine + 4-Methyl-5-(2-hydroxyethyl)-thiazole + H+ | cytosol | 3.5.99.2 | BCERE0026_RS11965 or (BCERE0026_RS18900 or WP_002066973.1) | -
hydroxyethylthiazole kinase | 4-Methyl-5-(2-hydroxyethyl)-thiazole + ATP => 4-Methyl-5-(2-phosphoethyl)-thiazole + ADP + H+ | cytosol | 2.7.1.50 | WP_002063630.1 or BCERE0026_RS01855 | -